One subsystem of 40041.89 (emmamglass/Bacterial_Pathogens_GENRE_Database), a genome-scale metabolic model of Streptococcus equi subsp. zooepidemicus: 7 reactions and 12 genes.
The model file names no subsystems; reactions are grouped by the subsystem or pathway that their identifiers have in BiGG, VMH, KEGG or MetaCyc, so a group may be only a fragment of its pathway.
Gene identifiers with a prefix, such as beo:BEH_08675, appear to be sequence matches in KEGG and can belong to other species.

1. Glyoxalase Ii, EC 3.1.2.6
   (R)-S-Lactoylglutathione + H2O ⇌ D-Lactate + GSH + H+  (cytosol)
   Genes: beo:BEH_08675 or vpn:A21D_03240 or halm:FCF25_05890 or seq:SZO_12280

2. (R)-S-Lactoylglutathione methylglyoxal-lyase (isomerizing), EC 4.4.1.5
   (R)-S-Lactoylglutathione ⇌ 2-Oxopropanal + GSH  (cytosol)
   Genes: ara:Arad_4048

3. Acylphosphatase, EC 3.6.1.7
   H2O + Acetylphosphate → Phosphate + Acetate + H+  (cytosol)
   Genes: sez:Sez_1653

4. Phosphoenolpyruvate Carboxylase, EC 4.1.1.31
   H2O + CO2 + Phosphoenolpyruvate ⇌ Phosphate + Oxaloacetate + H+  (cytosol)
   Genes: seu:SEQ_0776

5. Oxaloacetate Carboxy-Lyase (Pyruvate-Forming), EC 1.1.1.38, 1.1.1.40, 4.1.1.112
   Oxaloacetate + H+ → CO2 + Pyruvate  (cytosol)
   Genes: seu:SEQ_1197 or gan:UMN179_01974

6. Pyruvate Formate Lyase, EC 2.3.1.54
   CoA + Pyruvate ⇌ Acetyl-CoA + Formate  (cytosol)
   Genes: seq:SZO_16510 or sezo:SeseC_02455

7. NTP:pyruvate O2-phosphotransferase, EC 2.7.1.40
   NTP + Pyruvate ⇌ NDP + Phosphoenolpyruvate + H+  (cytosol)
   Genes: sez:Sez_0882

Genes: seu:SEQ_0776, seu:SEQ_1197, gan:UMN179_01974, beo:BEH_08675, vpn:A21D_03240, halm:FCF25_05890, seq:SZO_12280, seq:SZO_16510, sezo:SeseC_02455, ara:Arad_4048, sez:Sez_0882, sez:Sez_1653

Subsystem: Pyruvate metabolism